One subsystem of AGORA2 Streptococcus agalactiae GB00111, a genome-scale metabolic model of Streptococcus agalactiae GB00111, version 2.01: 3 reactions and 3 genes.

- glyoxylate + H+ + NADH => glycolate + NAD+ in the cytosol. Glycolate dehydrogenase (NAD) (EC 1.1.1.26), encoded by (SAG0311_RS116760 and SAG0311_RS116760) or SAG0311_RS116760.
- glyoxylate + H+ + NADPH => glycolate + NADP+ in the cytosol. Glycolate Dehydrogenase (NADP) (EC 1.1.1.79), encoded by SAG0311_RS116760 and SAG0311_RS116760.
- 3-hydroxypyruvate <=> 2-Hydroxy-3-oxopropanoate in the cytosol. hydroxypyruvate isomerase (EC 5.3.1.22), encoded by WP_001869113.1 or WP_000686152.1.

Genes: SAG0311_RS116760, WP_001869113.1, WP_000686152.1

Subsystem: Glyoxylate and dicarboxylate metabolism